One subsystem of bin72.mdl (vicru93/Community-scale-metabolic-modelling-in-AD), a genome-scale metabolic model of an organism or community that the file does not name: 6 reactions and 10 genes.
The model file names no subsystems; reactions are grouped by the subsystem or pathway that their identifiers have in BiGG, VMH, KEGG or MetaCyc, so a group may be only a fragment of its pathway.

- Oxaloacetate + H+ -> CO2 + Pyruvate in the cytosol. oxaloacetate carboxy-lyase (pyruvate-forming) (EC 4.1.1.3, 4.1.1.112, 1.1.1.40, 1.1.1.38), encoded by bin72.fa_assembly.RAST.CDS.88_mRNA and bin72.fa_assembly.RAST.CDS.88. Rhea 15642, 15644; KEGG R00217; MetaNetX MNXR102097.
- ATP + Phosphate + Pyruvate -> PPi + AMP + Phosphoenolpyruvate + 2 H+ in the cytosol. ATP:pyruvate,phosphate phosphotransferase (EC 2.7.9.1), encoded by bin72.fa_assembly.RAST.CDS.2745 and bin72.fa_assembly.RAST.CDS.2745_mRNA. Rhea 10759; KEGG R00206; MetaNetX MNXR103107.
- H2O + NAD + L-Lactaldehyde <-> NADH + 2 H+ + L-Lactate in the cytosol. (S)-lactaldehyde:NAD+ oxidoreductase (EC 1.2.1.22, 1.2.1.-, 1.2.1.21), encoded by bin72.fa_assembly.RAST.CDS.2083_mRNA and bin72.fa_assembly.RAST.CDS.2083. Rhea 14280, 14278; KEGG R01446; MetaNetX MNXR101018.
- H2O + Acetylphosphate -> Phosphate + Acetate + H+ in the cytosol. Acetyl phosphate phosphohydrolase (EC 3.6.1.7), encoded by bin72.fa_assembly.RAST.CDS.2526. KEGG R00317; MetaNetX MNXR95427.
- NADP + L-Malate -> NADPH + CO2 + Pyruvate in the cytosol. (S)-Malate:NADP+ oxidoreductase(oxaloacetate-decarboxylating) (EC 1.1.1.40), encoded by bin72.fa_assembly.RAST.CDS.2623 and bin72.fa_assembly.RAST.CDS.2623_mRNA. Rhea 18256, 18254; KEGG R00216; MetaNetX MNXR101443.
- NAD + Dihydrolipoamide <-> NADH + H+ + Lipoamide in the cytosol. Dihydrolipoamide:NAD+ oxidoreductase (EC 1.8.1.4), encoded by bin72.fa_assembly.RAST.CDS.1991 or bin72.fa_assembly.RAST.CDS.1991. Rhea 33062; KEGG R01698; MetaNetX MNXR100066.

Genes: bin72.fa_assembly.RAST.CDS.88_mRNA, bin72.fa_assembly.RAST.CDS.88, bin72.fa_assembly.RAST.CDS.2083_mRNA, bin72.fa_assembly.RAST.CDS.2083, bin72.fa_assembly.RAST.CDS.2745, bin72.fa_assembly.RAST.CDS.2745_mRNA, bin72.fa_assembly.RAST.CDS.2526, bin72.fa_assembly.RAST.CDS.2623, bin72.fa_assembly.RAST.CDS.2623_mRNA, bin72.fa_assembly.RAST.CDS.1991

Subsystem: Pyruvate metabolism